Tyrosine metabolism in Haemophilus parainfluenzae ATCC 33392
Subsystem of AGORA2 Haemophilus parainfluenzae ATCC 33392, a genome-scale metabolic model of Haemophilus parainfluenzae ATCC 33392, version 2.01. It holds 6 reactions and 7 genes.
Reactions are grouped by the subsystem they have in other AGORA2 strains.

- L-Arogenate + NAD+ <-> CO2 + NADH + L-tyrosine in the cytoplasm. Arogenate dehydrogenase (NAD+) (EC 1.3.1.43), encoded by 888828.3.648_10_23.peg.
- H2O + L-tyrosine -> Ammonium + Phenol + Pyruvate in the cytoplasm. L tyrosine phenol lyase deaminating pyruvate forming (EC 4.1.99.19), encoded by I6H57_RS09190.
- 2-Oxoglutarate + L-tyrosine <-> 3-(4-hydroxyphenyl)pyruvate + L-glutamate in the cytoplasm. Tyrosine Transaminase (EC 2.6.1.1, 2.6.1.5, 2.6.1.57, 2.6.1.9), encoded by 888828.3.746_21.peg or 888828.3.976_17_20.peg or 888828.3.976_17_20.peg.
- Maleylpyruvate <-> 3-Fumarylpyruvate in the cytoplasm. 3-Maleylpyruvate cis-trans-isomerase, encoded by ppiD or I6H57_RS05770.
- NAD+ + Prephenate -> 3-(4-hydroxyphenyl)pyruvate + CO2 + NADH in the cytoplasm. prephenate dehydrogenase (EC 1.3.1.12), encoded by 888828.3.648_10_23.peg.
- NADP+ + Prephenate -> 3-(4-hydroxyphenyl)pyruvate + CO2 + NADPH in the cytoplasm. PrephenateNADP+ oxidoreductase(decarboxylating) (EC 1.3.1.13), encoded by HMPREF9953_RS07785.

Genes: 888828.3.648_10_23.peg, ppiD, I6H57_RS05770, HMPREF9953_RS07785, I6H57_RS09190, 888828.3.746_21.peg, 888828.3.976_17_20.peg